One subsystem of mbry_add_from_modelseed_222 (xinlia/BuildGEM), a genome-scale metabolic model of Methylocystis bryophila: 11 reactions.
The model file names no subsystems; reactions are grouped by the subsystem or pathway that their identifiers have in BiGG, VMH, KEGG or MetaCyc, so a group may be only a fragment of its pathway.

1. D-Glucosamine 1-phosphate 1,6-phosphomutase, EC 5.4.2.10
   D-Glucosamine1-phosphate <-> D-Glucosamine phosphate  (cytosol)

2. Acetyl-CoA:D-glucosamine-1-phosphate N-acetyltransferase, EC 2.3.1.157
   Acetyl-CoA + D-Glucosamine1-phosphate -> CoA + H+ + N-Acetyl-D-glucosamine1-phosphate  (cytosol)

3. UTP:N-acetyl-alpha-D-glucosamine-1-phosphate uridylyltransferase, EC 2.7.7.23
   N-Acetyl-D-glucosamine1-phosphate + UTP -> UDP-N-acetylglucosamine + PPi  (cytosol)

4. UDP-N-acetyl-D-glucosamine 4-epimerase, EC 5.1.3.2, 5.1.3.7
   UDP-N-acetylglucosamine -> UDP-N-acetyl-D-galactosamine  (cytosol)

5. rxn04703, EC 1.1.1.-
   H2O + 2 NAD + UDP-N-acetyl-D-galactosamine -> 2 NADH + 3 H+ + UDP-N-acetyl-D-galactosaminuronic acid  (cytosol)

6. Phosphoenolpyruvate:UDP-N-acetyl-D-glucosamine 1-carboxyvinyl-transferase, EC 2.5.1.7
   UDP-N-acetylglucosamine + Phosphoenolpyruvate -> UDP-N-acetylglucosamine enolpyruvate + Phosphate  (cytosol)

7. UDP-N-acetyl-D-glucosamine:NAD+ 6-oxidoreductase, EC 1.1.1.136
   H2O + 2 NAD + UDP-N-acetylglucosamine -> UDP-N-acetyl-D-glucosaminouronate + 2 NADH + 3 H+  (cytosol)

8. UDP-N-acetyl-D-glucosaminuronate 4-epimerase, EC 5.1.3.-
   UDP-N-acetyl-D-glucosaminouronate -> UDP-N-acetyl-D-galactosaminuronic acid  (cytosol)

9. UDP-N-acetylmuramate:NADP+ oxidoreductase, EC 1.1.1.158, 1.3.1.98
   UDP-MurNAc + NAD -> NADH + H+ + UDP-N-acetylglucosamine enolpyruvate  (cytosol)

10. chitobiose N-acetylglucosaminohydrolase, EC 3.2.1.52
   Chitobiose + H2O -> 2 N-Acetyl-D-glucosamine  (cytosol)

11. UDP-N-acetylmuramate:NADP+ oxidoreductase, EC 1.1.1.158, 1.3.1.98
   NADP + UDP-MurNAc -> NADPH + H+ + UDP-N-acetylglucosamine enolpyruvate  (cytosol)

Subsystem: Amino sugar and nucleotide sugar metabolism